Purine synthesis in Escherichia coli O104 H4 str Ec11 9941
Subsystem of AGORA2 Escherichia coli O104 H4 str Ec11 9941, a genome-scale metabolic model of Escherichia coli O104 H4 str Ec11 9941, version 2.01. It holds 13 reactions and 13 genes.

1. adenylsuccinate lyase, EC 4.3.2.2
   N6-(1,2-Dicarboxyethyl)-AMP ⇌ AMP + Fumarate  (cytosol)
   Genes: (AK817_RS22020 or WP_000423729.1) or (WP_000423729.1 or AK817_RS22020)

2. adenylosuccinate lyase, EC 4.3.2.2
   (S)-2-[5-Amino-1-(5-phospho-D-ribosyl)imidazole-4-carboxamido]succinate ⇌ 5-Amino-1-(5-Phospho-D-ribosyl)imidazole-4-carboxamide + Fumarate  (cytosol)
   Genes: (AK817_RS22020 or WP_000423729.1) or (WP_000423729.1 or AK817_RS22020)

3. Phosphoribosylaminoimidazolecarboxamide Formyltransferase, EC 2.1.2.3
   10-Formyltetrahydrofolate + 5-Amino-1-(5-Phospho-D-ribosyl)imidazole-4-carboxamide ⇌ 5-Formamido-1-(5-phospho-D-ribosyl)imidazole-4-carboxamide + 5,6,7,8-Tetrahydrofolate  (cytosol)
   Genes: 1240759.3.2446_12.peg

4. IMP Cyclohydrolase, EC 2.1.2.3, 3.5.4.10
   H2O + IMP ⇌ 5-Formamido-1-(5-phospho-D-ribosyl)imidazole-4-carboxamide  (cytosol)
   Genes: 1240759.3.2446_12.peg

5. Glutamine Phosphoribosyldiphosphate Amidotransferase, EC 2.4.2.14
   L-glutamine + H2O + 5-Phospho-alpha-D-ribose 1-diphosphate → L-glutamate + Diphosphate + 5-Phospho-beta-D-ribosylamine  (cytosol)
   Genes: 1240759.3.527.peg

6. phosphoribosylglycinamide synthetase, EC 6.3.4.13
   ATP + Glycine + 5-Phospho-beta-D-ribosylamine → ADP + N1-(5-Phospho-D-ribosyl)glycinamide + H+ + phosphate  (cytosol)
   Genes: 1240759.3.2445.peg

7. phosphoribosylglycinamide formyltransferase, irreversible, EC 2.1.2.2
   10-Formyltetrahydrofolate + N1-(5-Phospho-D-ribosyl)glycinamide → N2-Formyl-N1-(5-phospho-D-ribosyl)glycinamide + H+ + 5,6,7,8-Tetrahydrofolate  (cytosol)
   Genes: 1240759.3.5251_4.peg or 1240759.3.735_3.peg

8. Phosphoribosylformylglycinamidine Synthase, EC 6.3.5.3
   ATP + N2-Formyl-N1-(5-phospho-D-ribosyl)glycinamide + L-glutamine + H2O → ADP + 2-(Formamido)-N1-(5-phospho-D-ribosyl)acetamidine + L-glutamate + H+ + phosphate  (cytosol)
   Genes: 1240759.3.796_5_6.peg or 1240759.3.796_5_6.peg

9. phosphoribosylaminoimidazole synthase, EC 6.3.3.1
   ATP + 2-(Formamido)-N1-(5-phospho-D-ribosyl)acetamidine → ADP + 5-amino-1-(5-phospho-D-ribosyl)imidazole + 2 H+ + phosphate  (cytosol)
   Genes: 1240759.3.734_8.peg

10. Phosphoribosylaminoimidazole carboxylase, EC 4.1.1.21
   5-amino-1-(5-phospho-D-ribosyl)imidazole + ATP + Bicarbonate → 5-amino-1-(5-phospho-D-ribosyl)imidazole-4-carboxylate + ADP + H+ + phosphate  (cytosol)
   Genes: 1240759.3.3552_9.peg

11. phosphoribosylaminoimidazolesuccinocarboxamide synthase, EC 6.3.2.6
   5-amino-1-(5-phospho-D-ribosyl)imidazole-4-carboxylate + L-aspartate + ATP → (S)-2-[5-Amino-1-(5-phospho-D-ribosyl)imidazole-4-carboxamido]succinate + ADP + H+ + phosphate  (cytosol)
   Genes: 1240759.3.708_10.peg

12. GAR transformylase-T, EC 2.1.2.-
   ATP + Formate + N1-(5-Phospho-D-ribosyl)glycinamide → ADP + N2-Formyl-N1-(5-phospho-D-ribosyl)glycinamide + H+ + phosphate  (cytosol)
   Genes: AK817_RS26390

13. Insosine Kinase, EC 2.7.1.73
   ATP + Inosine → ADP + H+ + IMP  (cytosol)
   Genes: AK817_RS17605